One subsystem of Parabacteroides_sp__ASF519_SEED_model (gregmedlock/bagm), a genome-scale metabolic model of Parabacteroides sp. ASF519: 3 reactions and 3 genes.
The model file names no subsystems; reactions are grouped by the subsystem or pathway that their identifiers have in BiGG, VMH, KEGG or MetaCyc, so a group may be only a fragment of its pathway.

1. CTP:ethanolamine-phosphate cytidylyltransferase, EC 2.7.7.14
   CTP + Ciliatine <-> PPi + H+ + CMPciliatine  (cytosol_0)
   Genes: fig|1235803.3.peg.420

2. (2-Aminoethyl)phosphonate:pyruvate aminotransferase, EC 2.6.1.37
   Pyruvate + Ciliatine <-> L-Alanine + Phosphonoacetaldehyde  (cytosol_0)
   Genes: fig|1235803.3.peg.2125

3. 2-Phosphonoacetaldehyde phosphonohydrolase, EC 3.11.1.1
   H2O + Phosphonoacetaldehyde -> Phosphate + H+ + Acetaldehyde  (cytosol_0)
   Genes: fig|1235803.3.peg.2124

Genes: fig|1235803.3.peg.420, fig|1235803.3.peg.2124, fig|1235803.3.peg.2125

Subsystem: Phosphonate and phosphinate metabolism